Propanoate metabolism in Enterococcus faecalis 7330257 1
Subsystem of AGORA2 Enterococcus faecalis 7330257 1, a genome-scale metabolic model of Enterococcus faecalis 7330257 1, version 2.01. It holds 4 reactions and 4 genes.

1. Acetoacetyl Coenzyme A:Acetate Coa-Transferase, EC 6.2.1.16
   Acetoacetate + ATP + CoA -> Acetoacetyl-CoA + AMP + Diphosphate  (cytosol)
   Genes: Q9W_RS13750 and unknown gene

2. 2-Oxobutanoate formate lyase, EC 2.3.1.54
   2-Oxobutanoate + CoA -> Formate + Propanoyl-CoA  (cytosol)
   Genes: Q9W_RS05825

3. Phosphate acetyltransferase, EC 2.3.1.8
   phosphate + Propanoyl-CoA -> CoA + Propanoyl phosphate  (cytosol)
   Genes: Q9W_RS11330

4. Propionate kinase, EC 2.7.2.1
   ADP + Propanoyl phosphate <-> ATP + Propionate  (cytosol)
   Genes: Q9W_RS07285

Genes: Q9W_RS13750, Q9W_RS05825, Q9W_RS07285, Q9W_RS11330